AGORA2 Enterococcus faecalis TX2134: Pentose phosphate pathway
Organism: Enterococcus faecalis TX2134
24 reactions and 20 genes.

reaction | equation | compartment | EC | gene rule | PMID
DRBK: Deoxyribokinase | ATP + 2-deoxy-D-ribose => 2-deoxy-D-ribose 5-phosphate(2-) + ADP + H+ | cytosol | 2.7.1.15 | 749518.3.peg.626 | -
DRPAr: 2-Deoxy-D-ribose-5-phosphate acetaldehyde-lyase | 2-deoxy-D-ribose 5-phosphate(2-) <=> Acetaldehyde + Glyceraldehyde 3-phosphate | cytosol | 4.1.2.4 | 749518.3.peg.1842 | -
TKT1: Transketolase | alpha-D-Ribose 5-phosphate + D-xylulose 5-phosphate(2-) <=> Glyceraldehyde 3-phosphate + Sedoheptulose 7-phosphate | cytosol | 2.2.1.1 | 749518.3.511_42.peg | -
TKT2: Transketolase | D-Erythrose 4-phosphate + D-xylulose 5-phosphate(2-) <=> D-Fructose 6-phosphate + Glyceraldehyde 3-phosphate | cytosol | 2.2.1.1 | 749518.3.511_42.peg | -
PFK_3: ATPSedoheptulose 7-phosphate 1-phosphotransferase | ATP + Sedoheptulose 7-phosphate => ADP + H+ + Sedoheptulose 1,7-bisphosphate | cytosol | 2.7.1.11 | 749518.3.peg.1053 | -
FBA3: Sedoheptulose 1,7-bisphosphate D-glyceraldehyde-3-phosphate-lyase | Sedoheptulose 1,7-bisphosphate <=> Dihydroxyacetone phosphate + D-Erythrose 4-phosphate | cytosol | 4.1.2.13 | 749518.3.peg.711 | -
r0570: 2-Deoxy-D-Ribose 1-Phosphate 1, 5-Phosphomutase Ec:5.4.2.7 | 2-Deoxy-D-ribose 1-phosphate <=> 2-deoxy-D-ribose 5-phosphate(2-) | cytosol | 5.4.2.7 | 749518.3.peg.1850 | -
G6PBDH: beta-D-Glucose-6-phosphateNADP+ 1-oxoreductase | beta-D-glucose 6-phosphate + NADP+ <=> 6-phospho-D-glucono-1,5-lactone + H+ + NADPH | cytosol | 1.1.1.49 | 749518.3.1012_46.peg | -
PGL: 6-Phosphogluconolactonase | 6-phospho-D-glucono-1,5-lactone + H2O => 6-Phospho-D-gluconate + H+ | cytosol | 3.1.1.31 | 749518.3.1162_32.peg | -
EDD: 6-phosphogluconate dehydratase | 6-Phospho-D-gluconate => 2-Dehydro-3-deoxy-D-gluconate 6-phosphate + H2O | cytosol | 4.2.1.12 | - | -
EDA: 2-dehydro-3-deoxy-phosphogluconate aldolase | 2-Dehydro-3-deoxy-D-gluconate 6-phosphate => Glyceraldehyde 3-phosphate + Pyruvate | cytosol | 4.1.2.14 | - | -
GND: Phosphogluconate Dehydrogenase | 6-Phospho-D-gluconate + NADP+ => CO2 + NADPH + D-ribulose 5-phosphate(2-) | cytosol | 1.1.1.351, 1.1.1.44 | 749518.3.1057_18.peg or 749518.3.2089_18.peg | -
RPE: Ribulose 5-Phosphate 3-Epimerase | D-ribulose 5-phosphate(2-) <=> D-xylulose 5-phosphate(2-) | cytosol | 5.1.3.1 | 749518.3.peg.2113 or 749518.3.peg.573 | -
RPI: Ribose-5-Phosphate Isomerase | alpha-D-Ribose 5-phosphate <=> D-ribulose 5-phosphate(2-) | cytosol | 5.3.1.6 | 749518.3.peg.1860 | -
G6PDH2: glucose 6-phosphate dehydrogenase | D-Glucose 6-phosphate + NADP+ => 6-phospho-D-glucono-1,5-lactone + H+ + NADPH | cytosol | - | 749518.3.1012_46.peg | -
GLCDe: Glucose dehydrogenase (ubiquinone-8 as acceptor) | D-glucose [extracellular space] + H2O [extracellular space] + Ubiquinone-8 [cytosol] => D-gluconate [extracellular space] + H+ [extracellular space] + Ubiquinol-8 [cytosol] | several | - | - | -
GLCND: Gluconate dehydratase | D-gluconate => 2-Dehydro-3-deoxy-D-gluconate + H2O | cytosol | 4.2.1.39 | 749518.3.peg.2785 | -
GNK: gluconokinase | ATP + D-gluconate => 6-Phospho-D-gluconate + ADP + H+ | cytosol | 2.7.1.12 | 749518.3.peg.2005 | -
GNOX: beta-D-Glucose:NAD+ 1-oxoreductase | beta D-glucose + NAD+ <=> Gluconolactone + H+ + NADH | cytosol | 1.1.1.47 | 749518.3.1794_16.peg or 749518.3.2630_16.peg | -
GNOXy: beta-D-Glucose:NADP+ 1-oxoreductase | beta D-glucose + NADP+ <=> Gluconolactone + H+ + NADPH | cytosol | 1.1.1.47 | 749518.3.1794_16.peg or 749518.3.2630_16.peg | -
PPM: Phosphopentomutase | alpha-D-Ribose 1-phosphate <=> alpha-D-Ribose 5-phosphate | cytosol | 5.4.2.-, 5.4.2.2, 5.4.2.7 | 749518.3.peg.1850 | -
PRPPS: Phosphoribosylpyrophosphate Synthetase | ATP + alpha-D-Ribose 5-phosphate <=> AMP + H+ + 5-Phospho-alpha-D-ribose 1-diphosphate | cytosol | 2.7.6.1 | 749518.3.peg.1502 or 749518.3.peg.2069 | -
RBK: Ribokinase | ATP + D-ribose => ADP + H+ + alpha-D-Ribose 5-phosphate | cytosol | 2.7.1.15 | 749518.3.peg.626 | -
XYLK: Xylulokinase | ATP + D-xylulose => ADP + H+ + D-xylulose 5-phosphate(2-) | cytosol | 2.7.1.17 | 749518.3.peg.1630 | -

Genes: 749518.3.peg.626, 749518.3.peg.1842, 749518.3.peg.711, 749518.3.1012_46.peg, 749518.3.peg.2785, 749518.3.1057_18.peg, 749518.3.2089_18.peg, 749518.3.peg.2005, 749518.3.1794_16.peg, 749518.3.2630_16.peg, 749518.3.peg.1053, 749518.3.1162_32.peg, 749518.3.peg.1850, 749518.3.peg.1502, 749518.3.peg.2069, 749518.3.peg.2113, 749518.3.peg.573, 749518.3.peg.1860, 749518.3.511_42.peg, 749518.3.peg.1630